Cardiolipin Biosynthesis CL(16:1(9Z)/18:1(9Z)/18:1(11Z)/20:4(8Z,11Z,14Z,17Z)) (SMP0098839, PW099862)

Organism: Drosophila melanogaster
Category: Metabolic

Summary
Cardiolipin (CL) is an important component of the inner mitochondrial membrane where it constitutes about 20% of the total lipid composition. It is essential for the optimal function of numerous enzymes that are involved in mitochondrial energy metabolism (Wikipedia). Cardiolipin biosynthesis occurs mainly in the mitochondria, but there also exists an alternative synthesis route for CDP-diacylglycerol that takes place in the endoplasmic reticulum. This second route may supplement this pathway. All membrane-localized enzymes are coloured dark green in the image. First, dihydroxyacetone phosphate (or glycerone phosphate) from glycolysis is used by the cytosolic enzyme glycerol-3-phosphate dehydrogenase [NAD(+)] to synthesize sn-glycerol 3-phosphate. Second, the mitochondrial outer membrane enzyme glycerol-3-phosphate acyltransferase esterifies an acyl-group to the sn-1 position of sn-glycerol 3-phosphate to form 1-acyl-sn-glycerol 3-phosphate (lysophosphatidic acid or LPA). Third, the enzyme 1-acyl-sn-glycerol-3-phosphate acyltransferase converts LPA into phosphatidic acid (PA or 1,2-diacyl-sn-glycerol 3-phosphate) by esterifying an acyl-group to the sn-2 position of the glycerol backbone. PA is then transferred to the inner mitochondrial membrane to continue cardiolipin synthesis. Fourth, magnesium-dependent phosphatidate cytidylyltransferase catalyzes the conversion of PA into CDP-diacylglycerol. Fifth, CDP-diacylglycerol--glycerol-3-phosphate 3-phosphatidyltransferase synthesizes phosphatidylglycerophosphate (PGP). Sixth, phosphatidylglycerophosphatase and protein-tyrosine phosphatase dephosphorylates PGP to form phosphatidylglycerol (PG). Last, cardiolipin synthase catalyzes the synthesis of cardiolipin by transferring a phosphatidyl group from a second CDP-diacylglycerol to PG. It requires a divalent metal cation cofactor.

Steps
1. NADH + Dihydroxyacetone phosphate + Hydrogen Ion => NAD + Glycerol 3-phosphate; catalyst: Glycerol-3-phosphate dehydrogenase [NAD(+)], cytoplasmic (Gpdh)
2. Palmitoleyl-CoA + Glycerol 3-phosphate => Coenzyme A + LPA(16:1(9Z)/0:0); catalyst: BcDNA.GH07066 (mino)
3. LPA(16:1(9Z)/0:0) + Oleoyl-CoA => PA(16:1(9Z)/18:1(9Z)) + Coenzyme A; catalyst: 1-acyl-sn-glycerol-3-phosphate acyltransferase (Agpat1)
4. Transport: PA(16:1(9Z)/18:1(9Z)) [Mitochondrial Outer Membrane] => PA(16:1(9Z)/18:1(9Z)) [Mitochondrial Inner Membrane]
5. PA(16:1(9Z)/18:1(9Z)) + Cytidine triphosphate => Pyrophosphate + CDP-DG(16:1(9Z)/18:1(9Z)); catalyst: Phosphatidate cytidylyltransferase (CdsA-RA); EC 2.7.7.41
6. Glycerol 3-phosphate + CDP-DG(16:1(9Z)/18:1(9Z)) => Cytidine monophosphate + PGP(16:1(9Z)/18:1(9Z)); catalyst: CDP-diacylglycerol--glycerol-3-phosphate 3-phosphatidyltransferase (PL D); EC 2.7.8.5
7. Water + PGP(16:1(9Z)/18:1(9Z)) => PG(16:1(9Z)/18:1(9Z)) + Phosphate; catalyst: Phosphatidylglycerophosphatase and protein-tyrosine phosphatase 1 (PTPMT1)
8. PG(16:1(9Z)/18:1(9Z)) + CDP-DG(18:1(11Z)/20:4(8Z,11Z,14Z,17Z)) => Cytidine monophosphate + CL(16:1(9Z)/18:1(9Z)/18:1(11Z)/20:4(8Z,11Z,14Z,17Z)); catalyst: Probable cardiolipin synthase (CMP-forming) (CLS)

Linked pathways
Glycolysis via Dihydroxyacetone phosphate

Proteins
Phosphatidate cytidylyltransferase (CdsA-RA, B6IDT4); BcDNA.GH07066 (mino, Q9Y137); 1-acyl-sn-glycerol-3-phosphate acyltransferase (Agpat1, Q9VYJ4); Glycerol-3-phosphate dehydrogenase [NAD(+)], cytoplasmic (Gpdh, Q9VML0); CDP-diacylglycerol--glycerol-3-phosphate 3-phosphatidyltransferase (PL D, Q9VE36); Phosphatidylglycerophosphatase and protein-tyrosine phosphatase 1 (PTPMT1, Q9VCI6); Probable cardiolipin synthase (CMP-forming) (CLS, Q9VBN4)

Metabolites
CDP-DG(16:1(9Z)/18:1(9Z)); CDP-DG(18:1(11Z)/20:4(8Z,11Z,14Z,17Z)); CL(16:1(9Z)/18:1(9Z)/18:1(11Z)/20:4(8Z,11Z,14Z,17Z)); Coenzyme A; Cytidine monophosphate; Cytidine triphosphate; Dihydroxyacetone phosphate; Glycerol 3-phosphate; Hydrogen Ion; LPA(16:1(9Z)/0:0); NAD; NADH; Oleoyl-CoA; PA(16:1(9Z)/18:1(9Z)); PG(16:1(9Z)/18:1(9Z)); PGP(16:1(9Z)/18:1(9Z)); Palmitoleyl-CoA; Phosphate; Pyrophosphate; Water